A KEGG organism pathway
Organism: Lactococcus sp. KTH0-1S (Prokaryotes > Bacteria > Bacilli > Lactococcus)
Derived from the reference map by orthology, which does not show that the pathway is active here.
Only part of this genome's gene assignments is listed here.

Reactions
  Glycine => L-Serine. 5,10-Methylenetetrahydrofolate + Glycine + H2O <=> Tetrahydrofolate + L-Serine (R00945, EC 2.1.2.1). Catalysed by glycine hydroxymethyltransferase: glyA (ACRYLU_02975).
  Glycine => Ammonia. Glycine + Tetrahydrofolate + NAD+ <=> 5,10-Methylenetetrahydrofolate + Ammonia + CO2 + NADH + H+ (R01221, EC 1.4.1.27). Catalysed by dihydrolipoyl dehydrogenase: lpdA (ACRYLU_00210).
  L-Glutamate => L-Glutamine. ATP + L-Glutamate + Ammonia <=> ADP + Orthophosphate + L-Glutamine (R00253, EC 6.3.1.2). Catalysed by glutamine synthetase: glnA (ACRYLU_11355).

The pathway described above: Glyoxylate and dicarboxylate metabolism - Lactococcus sp. KTH0-1S
KEGG pathway lakt00630
Class: Metabolism > Carbohydrate metabolism
